One subsystem of MEint1953Balanced (celawson87/reverseEcology), a genome-scale metabolic model of an organism or community that the file does not name: 3 reactions and 1 gene.

reaction | equation | compartment | EC | gene rule | PMID
ATP:(d)GMP phosphotransferase | ATP + GMP <-> ADP + GDP | cytoplasm | 2.7.4.8 | kb|g.236103.CDS.2271 | -
guanylate kinase (GMP:dATP) | GMP + dATP <-> dADP + GDP | cytoplasm | 2.7.4.8 | kb|g.236103.CDS.2271 | -
ATP:(d)GMP phosphotransferase | ATP + dGMP <-> ADP + dGDP | cytoplasm | 2.7.4.12, 2.7.4.8 | kb|g.236103.CDS.2271 | -

Subsystem: MLST|Purine conversions